Cardiolipin Biosynthesis CL(10:0/16:1(9Z)/20:0/22:1(9Z)) (PW005566)

Organism: Saccharomyces cerevisiae S288C
Source: YMDB

Reactions of these enzymes among the pathway's metabolites:
1. PA(10:0/16:1(9Z)) + Hydrogen Ion + Cytidine triphosphate => Pyrophosphate + CDP-DG(10:0/16:1(9Z)); enzyme: Phosphatidate cytidylyltransferase (CDS1), Phosphatidate cytidylyltransferase, mitochondrial (TAM41)
2. CDP-DG(10:0/16:1(9Z)) + Glycerol 3-phosphate => PGP(16:0/16:0) + Hydrogen Ion + Cytidine monophosphate; enzyme: CDP-diacylglycerol--glycerol-3-phosphate 3-phosphatidyltransferase (PGS1)
3. PGP(16:0/16:0) + water => phosphate + PG(16:0/16:0); enzyme: Phosphatidylglycerophosphatase GEP4, mitochondrial (GEP4)
4. PG(16:0/16:0) + CDP-DG(20:0/22:1(9Z)) => Cytidine monophosphate + Hydrogen Ion + CL(10:0/16:1(9Z)/20:0/22:1(9Z)); enzyme: Cardiolipin synthase (CRD1)
5. CL(10:0/16:1(9Z)/20:0/22:1(9Z)) => 1-MLCL(0:0/10:0/16:1(9Z)/20:0); enzyme: Cld1p (N1P9W4)
6. 2-MLCL(10:0/16:1(9Z)/20:0/0:0) => CL(10:0/16:1(9Z)/20:0/22:1(9Z)); enzyme: Taz1p (N1NWI7)

Proteins:
Probable 1-acyl-sn-glycerol-3-phosphate acyltransferase (SLC1, YDL052C, P33333); Glycerol-3-phosphate O-acyltransferase 1 (GPT1, YBL011W, P32784); Glycerol-3-phosphate O-acyltransferase 2 (GPT2, YKR067W, P36148); Lysophospholipid acyltransferase (ALE1, YOR175C, Q08548); CDP-diacylglycerol--glycerol-3-phosphate 3-phosphatidyltransferase (PGS1, YCL004W, P25578); Phosphatidate cytidylyltransferase (CDS1, YBR029C, P38221); Cardiolipin synthase (CRD1, YDL142C, Q07560); Lipase 5 (TGL5, YOR081C, Q12043); Lipase 4 (TGL4, YKR089C, P36165); Phosphatidylglycerophosphatase GEP4, mitochondrial (GEP4, YHR100C, P38812); Taz1p (N1NWI7); Cld1p (N1P9W4); Mitochondrial distribution and morphology protein 35 (MDM35, YKL053C-A, O60200); Mitochondrial distribution and morphology protein 10 (MDM10, YAL010C, P18409); Maintenance of mitochondrial morphology protein 1 (MMM1, YLL006W, P41800); Mitochondrial distribution and morphology protein 34 (MDM34, YGL219C, P53083); Phosphatidate cytidylyltransferase, mitochondrial (TAM41, YGR046W, P53230); Protein UPS1, mitochondrial (UPS1, YLR193C, Q05776); Lysophosphatidic acid:oleoyl-CoA acyltransferase 1 (LOA1, YPR139C, Q06508); Mitochondrial distribution and morphology protein 12 (MDM12, YOL009C, Q92328)

Metabolites:
Coenzyme A; Glycerol 3-phosphate; Pyrophosphate; LPA(16:0/0:0); Cytidine triphosphate; Palmityl-CoA; Dihydroxyacetone phosphate; Cytidine monophosphate; NADPH; NADP; hexadec-2-enoyl-CoA; palmitoyl-CoA; hydron; water; phosphate; PA(16:0/16:1(9Z)); CL(10:0/16:1(9Z)/20:0/22:1(9Z)); 1-MLCL(0:0/10:0/16:1(9Z)/20:0); 2-MLCL(10:0/16:1(9Z)/20:0/0:0); CDP-DG(10:0/16:1(9Z)); CDP-DG(20:0/22:1(9Z)); PA(10:0/16:1(9Z)); PGP(16:0/16:0); PG(16:0/16:0); Glycerone phosphate